A KEGG organism pathway
Organism: Streptomyces sp. WP-1 (Prokaryotes > Bacteria > Actinomycetota > Streptomyces)
Genes are placed on KEGG's reference pathway by orthology. The organism may not use every step.
Only part of this genome's gene assignments is listed here.

## Reactions
- UDP-N-acetylmuramate => UDP-N-acetylmuramoyl-L-alanine. ATP + UDP-N-acetylmuramate + L-Alanine <=> ADP + Orthophosphate + UDP-N-acetylmuramoyl-L-alanine (R03193, EC 6.3.2.8). Catalysed by UDP-N-acetylmuramate--alanine ligase: murC (QHG49_08190).
- UDP-N-acetylmuramoyl-L-alanine => UDP-N-acetylmuramoyl-L-alanyl-D-glutamate. ATP + UDP-N-acetylmuramoyl-L-alanine + D-Glutamate <=> ADP + Orthophosphate + UDP-N-acetylmuramoyl-L-alanyl-D-glutamate (R02783, EC 6.3.2.9). Catalysed by UDP-N-acetylmuramoylalanine--D-glutamate ligase: murD (QHG49_25735).
- UDP-N-acetylmuramoyl-L-alanyl-gamma-D-glutamyl-L-lysine + D-Alanyl-D-alanine => UDPMurNAc(oyl-L-Ala-D-gamma-Glu-L-Lys-D-Ala-D-Ala). ATP + UDP-N-acetylmuramoyl-L-alanyl-gamma-D-glutamyl-L-lysine + D-Alanyl-D-alanine <=> ADP + Orthophosphate + UDPMurNAc(oyl-L-Ala-D-gamma-Glu-L-Lys-D-Ala-D-Ala) (R04573, EC 6.3.2.10). Catalysed by UDP-N-acetylmuramoyl-tripeptide--D-alanyl-D-alanine ligase: murF (QHG49_25725).
- UDPMurNAc(oyl-L-Ala-D-gamma-Glu-L-Lys-D-Ala-D-Ala) + di-trans,poly-cis-Undecaprenyl phosphate => MurAc(oyl-L-Ala-D-gamma-Glu-L-Lys-D-Ala-D-Ala)-diphospho-undecaprenol. UDPMurNAc(oyl-L-Ala-D-gamma-Glu-L-Lys-D-Ala-D-Ala) + di-trans,poly-cis-Undecaprenyl phosphate <=> UMP + MurAc(oyl-L-Ala-D-gamma-Glu-L-Lys-D-Ala-D-Ala)-diphospho-undecaprenol (R05629, EC 2.7.8.13). Catalysed by phospho-N-acetylmuramoyl-pentapeptide-transferase: mraY (QHG49_25730).
- MurAc(oyl-L-Ala-D-gamma-Glu-L-Lys-D-Ala-D-Ala)-diphospho-undecaprenol => Undecaprenyl-diphospho-N-acetylmuramoyl-(N-acetylglucosamine)-L-alanyl-gamma-D-glutamyl-L-lysyl-D-alanyl-D-alanine. MurAc(oyl-L-Ala-D-gamma-Glu-L-Lys-D-Ala-D-Ala)-diphospho-undecaprenol + UDP-N-acetyl-alpha-D-glucosamine <=> Undecaprenyl-diphospho-N-acetylmuramoyl-(N-acetylglucosamine)-L-alanyl-gamma-D-glutamyl-L-lysyl-D-alanyl-D-alanine + UDP (R05662, EC 2.4.1.227). Catalysed by UDP-N-acetylglucosamine--N-acetylmuramyl-(pentapeptide) pyrophosphoryl-undecaprenol N-acetylglucosamine transferase: murG (QHG49_25745).
- UDP-N-acetylmuramoyl-L-alanyl-gamma-D-glutamyl-meso-2,6-diaminopimelate + D-Alanyl-D-alanine => UDP-N-acetylmuramoyl-L-alanyl-D-glutamyl-6-carboxy-L-lysyl-D-alanyl-D-alanine. ATP + UDP-N-acetylmuramoyl-L-alanyl-gamma-D-glutamyl-meso-2,6-diaminopimelate + D-Alanyl-D-alanine <=> ADP + Orthophosphate + UDP-N-acetylmuramoyl-L-alanyl-D-glutamyl-6-carboxy-L-lysyl-D-alanyl-D-alanine (R04617, EC 6.3.2.10). Catalysed by UDP-N-acetylmuramoyl-tripeptide--D-alanyl-D-alanine ligase: murF.
- UDP-N-acetylmuramoyl-L-alanyl-D-glutamyl-6-carboxy-L-lysyl-D-alanyl-D-alanine + di-trans,poly-cis-Undecaprenyl phosphate => Undecaprenyl-diphospho-N-acetylmuramoyl-L-alanyl-D-glutamyl-meso-2,6-diaminopimeloyl-D-alanyl-D-alanine. UDP-N-acetylmuramoyl-L-alanyl-D-glutamyl-6-carboxy-L-lysyl-D-alanyl-D-alanine + di-trans,poly-cis-Undecaprenyl phosphate <=> UMP + Undecaprenyl-diphospho-N-acetylmuramoyl-L-alanyl-D-glutamyl-meso-2,6-diaminopimeloyl-D-alanyl-D-alanine (R05630, EC 2.7.8.13). Catalysed by phospho-N-acetylmuramoyl-pentapeptide-transferase: mraY.
- Undecaprenyl-diphospho-N-acetylmuramoyl-L-alanyl-D-glutamyl-meso-2,6-diaminopimeloyl-D-alanyl-D-alanine => Undecaprenyl-diphospho-N-acetylmuramoyl-(N-acetylglucosamine)-L-alanyl-D-glutamyl-meso-2,6-diaminopimeloyl-D-alanyl-D-alanine. Undecaprenyl-diphospho-N-acetylmuramoyl-L-alanyl-D-glutamyl-meso-2,6-diaminopimeloyl-D-alanyl-D-alanine + UDP-N-acetyl-alpha-D-glucosamine <=> Undecaprenyl-diphospho-N-acetylmuramoyl-(N-acetylglucosamine)-L-alanyl-D-glutamyl-meso-2,6-diaminopimeloyl-D-alanyl-D-alanine + UDP (R05032, EC 2.4.1.227). Catalysed by UDP-N-acetylglucosamine--N-acetylmuramyl-(pentapeptide) pyrophosphoryl-undecaprenol N-acetylglucosamine transferase: murG.
- trans,trans-Farnesyl diphosphate => di-trans,poly-cis-Undecaprenyl diphosphate. trans,trans-Farnesyl diphosphate + 8 Isopentenyl diphosphate <=> di-trans,poly-cis-Undecaprenyl diphosphate + 8 Diphosphate (R06447, EC 2.5.1.31). Catalysed by undecaprenyl diphosphate synthase: uppS (QHG49_01505).
- di-trans,poly-cis-Undecaprenyl diphosphate => di-trans,poly-cis-Undecaprenyl phosphate. di-trans,poly-cis-Undecaprenyl diphosphate + H2O <=> di-trans,poly-cis-Undecaprenyl phosphate + Orthophosphate (R05627, EC 3.6.1.27). Catalysed by undecaprenyl-diphosphatase: QHG49_31295.

## Other genes on the map
- QHG49_25715: penicillin-binding protein 2 [K03587; EC 3.4.16.4]
- mrdA (QHG49_23225): penicillin-binding protein 2 [K05515; EC 3.4.16.4]
- rodA (QHG49_23230): peptidoglycan glycosyltransferase [K05837; EC 2.4.99.28]
- QHG49_24715: serine hydrolase [K07258; EC 3.4.16.4]

The pathway described above: Peptidoglycan biosynthesis - Streptomyces sp. WP-1
KEGG pathway strw00550
Class: Metabolism > Glycan biosynthesis and metabolism

Peptidoglycan is a macromolecule made of long aminosugar strands cross-linked by short peptides. It forms the cell wall in bacteria surrounding the cytoplasmic membrane. The glycan strands are typically comprised of repeating N-acetylglucosamine (GlcNAc) and N-acetylmuramic acid (MurNAc) disaccharides. Each MurNAc is linked to a peptide of three to five amino acid residues. Disaccharide subunits are first assembled on the cytoplasmic side of the bacterial membrane on a polyisoprenoid anchor (lipid I and II). Polymerization of disaccharide subunits by transglycosylases and cross-linking of glycan strands by transpeptidases occur on the other side of the membrane. Bacterial cell wall biosynthesis inhibitors form a major class of antibiotics.
